One subsystem of AGORA2 Streptococcus pneumoniae NP112, a genome-scale metabolic model of Streptococcus pneumoniae NP112, version 2.01: 11 reactions and 9 genes.

1. 3,4-Dihydroxy-2-butanone-4-phosphate synthase, EC 4.1.99.12
   D-ribulose 5-phosphate(2-) → 3,4-dihydroxy-2-butanone 4-phosphate + Formate + H+  (cytosol)
   Genes: 760882.3.153_6.peg
   MetaNetX MNXR26412

2. riboflavin synthase, EC 2.5.1.9
   4-(1-D-Ribitylamino)-5-aminouracil + 3,4-dihydroxy-2-butanone 4-phosphate → 6,7-Dimethyl-8-(1-D-ribityl)lumazine + 2 H2O + phosphate  (cytosol)
   Genes: 760882.3.152_8.peg
   MetaNetX MNXR82301

3. riboflavin synthase, EC 2.5.1.9
   2 6,7-Dimethyl-8-(1-D-ribityl)lumazine → 4-(1-D-Ribitylamino)-5-aminouracil + Riboflavin  (cytosol)
   Genes: 760882.3.154_10.peg
   MetaNetX MNXR84099

4. Riboflavin Kinase, EC 2.7.1.26
   ATP + Riboflavin → ADP + FMN + H+  (cytosol)
   Genes: 760882.3.1039_19_17.peg
   KEGG R00549; MetaNetX MNXR103429

5. FMN Adenylyltransferase, EC 2.7.7.2
   ATP + FMN + H+ → FAD + Diphosphate  (cytosol)
   Genes: 760882.3.1039_19_17.peg
   Rhea 17240; KEGG R00161; MetaNetX MNXR95501

6. diaminohydroxyphosphoribosylaminopryrimidine deaminase (25drapp), EC 3.5.4.26
   2,5-Diamino-6-(ribosylamino)-4-(3H)-pyrimidinone 5-phosphate + H2O + H+ → 5-Amino-6-(5-phosphoribosylamino)uracil + Ammonium  (cytosol)
   Genes: 760882.3.155_2_5.peg

7. 5-amino-6-(5-phosphoribosylamino)uracil reductase, EC 1.1.1.193
   5-Amino-6-(5-phosphoribosylamino)uracil + H+ + NADPH → 5-Amino-6-(5-phosphoribitylamino)uracil + NADP+  (cytosol)
   Genes: 760882.3.155_2_5.peg
   MetaNetX MNXR745

8. Ferroxidase, EC 1.16.3.1
   4 Fe2+ + 4 H+ + O2 → 4 Fe3+ + 2 H2O  (cytosol)
   Genes: SPAR141_RS10110
   MetaNetX MNXR2250

9. GTP cyclohydrolase II, EC 3.5.4.25
   GTP + 3 H2O → 2,5-Diamino-6-hydroxy-4-(5-phosphoribosylamino)-pyrimidine + Formate + 2 H+ + Diphosphate  (cytosol)
   Genes: 760882.3.153_6.peg
   MetaNetX MNXR2835

10. diaminohydroxyphosphoribosylaminopyrimidine deaminase, EC 3.5.4.26
   2,5-Diamino-6-hydroxy-4-(5-phosphoribosylamino)-pyrimidine + H2O + H+ → 5-Amino-6-(5-phosphoribosylamino)uracil + Ammonium  (cytosol)
   Genes: SPAR141_RS03800 and SPAR141_RS03800
   MetaNetX MNXR82287

11. GTP diphosphokinase, EC 2.7.6.5
   ATP + GTP → AMP + Guanosine 3-diphosphate 5-triphosphate + H+  (cytosol)
   Genes: SPAR141_RS10465 or SPAR141_RS07980
   MetaNetX MNXR69192

Subsystem: Vitamin B2 metabolism